620903.0 (lanl/friendlyNets): genome-scale metabolic model of Negativicoccus succinicivorans
File 620903.0.xml in the GitHub repository lanl/friendlyNets.

The model has 772 reactions, 788 metabolites and 431 genes. Metabolites by compartment: cytosol 713, extracellular space 75.
The model file names no subsystems; reactions are grouped by the subsystem or pathway that their identifiers have in BiGG, VMH, KEGG or MetaCyc, so a group may be only a fragment of its pathway.

Subsystems (reactions, genes):
- Reactions with no subsystem: 147, 137
- Transport: 85, 56
- Exchange and demand reactions: 78, 0
- Pyrimidine metabolism: 52, 28
- Purine metabolism: 46, 27
- Porphyrin and chlorophyll metabolism: 34, 31
- Fatty acid biosynthesis: 24, 8
- Lipopolysaccharide biosynthesis: 17, 16
- Cysteine and methionine metabolism: 13, 14
- Arginine and proline metabolism: 13, 10
- Alanine, aspartate and glutamate metabolism: 13, 16
- Terpenoid backbone biosynthesis: 13, 5
- Folate biosynthesis: 11, 7
- Glycine, serine and threonine metabolism: 10, 10
- Nicotinate and nicotinamide metabolism: 10, 8
- Lysine biosynthesis: 10, 7
- Ubiquinone and other terpenoid-quinone biosynthesis: 10, 5
- Pantothenate and CoA biosynthesis: 9, 5
- Riboflavin metabolism: 9, 5
- One carbon pool by folate: 9, 7
- Glycolysis / Gluconeogenesis: 9, 9
- Amino sugar and nucleotide sugar metabolism: 8, 5
- Pentose phosphate pathway: 8, 8
- biotin biosynthesis I: 8, 4
- Fatty Acid Degradation: 7, 2
- Peptidoglycan biosynthesis: 6, 4
- Fatty acid elongation: 6, 1
- Pyruvate metabolism: 5, 5
- Vitamin B6 metabolism: 5, 4
- Methane metabolism: 4, 3
- Galactose metabolism: 4, 3
- superpathway of chorismate metabolism: 4, 1
- Glycerolipid metabolism: 3, 2
- Citrate cycle (TCA cycle): 3, 4
- Glycerophospholipid metabolism: 3, 1
- D-Alanine metabolism: 3, 3
- Biotin metabolism: 3, 1
- D-Glutamine and D-glutamate metabolism: 3, 3
- Valine, leucine and isoleucine degradation: 3, 4
- Sulfur metabolism: 3, 1
- beta-Alanine metabolism: 3, 3
- ubiquinol-8 biosynthesis (eukaryotic): 3, 0
- mevalonate pathway III (archaea): 3, 0
- Histidine metabolism: 2, 2
- Phenylalanine metabolism: 2, 6
- Carbon fixation in photosynthetic organisms: 2, 3
- Aminobenzoate degradation: 2, 2
- Fructose and mannose metabolism: 2, 2
- Glutathione metabolism: 2, 3
- ATP biosynthesis: 2, 7
- Tyrosine metabolism: 2, 1
- adenosylcobalamin biosynthesis II (aerobic): 2, 1
- long-chain fatty acid activation: 2, 1
- Thiamine metabolism: 2, 1
- Tryptophan metabolism: 2, 1
- S-methyl-5'-thioadenosine degradation III: 2, 1
- dissimilatory sulfate reduction II (to thiosulfate): 2, 0
- Glyoxylate and dicarboxylate metabolism: 1, 1
- superpathway of (Kdo)2-lipid A biosynthesis: 1, 1
- (aminomethyl)phosphonate degradation: 1, 1
- Lipid A-core biosynthesis (E. coli K-12): 1, 1
- poly(ribitol phosphate) wall teichoic acid biosynthesis I (B. subtilis): 1, 1
- L-lysine biosynthesis I: 1, 1
- superoxide radicals degradation: 1, 1
- Aminoacyl-tRNA biosynthesis: 1, 1
- rubber biosynthesis: 1, 1
- Butanoate metabolism: 1, 1
- Starch and sucrose metabolism: 1, 1
- enterobacterial common antigen biosynthesis: 1, 1
- Styrene degradation: 1, 1
- 9-decynoate biosynthesis: 1, 1
- sedoheptulose bisphosphate bypass: 1, 1
- methylerythritol phosphate pathway I: 1, 1
- Nitrogen metabolism: 1, 0
- Lysine degradation: 1, 0
- Valine, leucine and isoleucine biosynthesis: 1, 0
- L-lysine degradation VII: 1, 0
- Synthesis and degradation of ketone bodies: 1, 0
- trehalose biosynthesis I: 1, 0
- pyridoxal 5'-phosphate biosynthesis II: 1, 0
- adenosylcobalamin biosynthesis I (anaerobic): 1, 0

Biomass reaction biomass: 0.00719528 Siroheme + 0.0544956 L-Tryptophan + 0.00309563 glycerol teichoic acid (n=45), linked, unsubstituted + 0.0251172 Phosphatidylglycerol dioctadecanoyl + 0.00719528 Sulfate + 0.00309563 Stearoyllipoteichoic acid (n=24), linked, glucose substituted + 0.00719528 Heme + 0.0251172 Stearoylcardiolipin (B. subtilis) + 0.00309563 glycerol teichoic acid (n=45), linked, D-ala substituted + 0.00309563 tcam + 0.00719528 Ca2+ + 0.00719528 Menaquinone 8 + 0.00309563 Stearoyllipoteichoic acid (n=24), linked, D-alanine substituted + 0.00309563 glycerol teichoic acid (n=45), linked, glucose substituted + 0.00719528 2-Demethylmenaquinone 8 + 0.0116907 dGTP + 0.00719528 S-Adenosyl-L-methionine + 0.409331 Glycine + 0.176189 L-Phenylalanine + RNA transcription + Protein biosynthesis + 0.161028 L-Proline + 0.00719528 Calomide + 0.00719528 Mn2+ + 0.00719528 Tetrahydrofolate + 0.00719528 FAD + 0.0151845 TTP + 0.0424026 GTP + 0.11104 L-Tyrosine + 0.186842 L-Threonine + 0.00309563 Stearoyllipoteichoic acid (n=24), linked, unsubstituted + 0.267561 L-Alanine + 0.0261242 CTP + 0.261005 L-Glutamine + 0.0251172 phosphatidylethanolamine dioctadecanoyl + 41.2914 ATP + 0.00719528 NADP + 0.056954 L-Cysteine + 0.00719528 Fe2+ + 0.00719528 BIOT + 0.193398 L-Arginine + 0.00719528 Putrescine + 0.34746 L-Leucine + 0.00719528 UDP-N-acetylglucosamine + 0.00719528 CoA + 0.00719528 ACP + 0.00719528 Spermidine + 0.00309563 Stearoyllipoteichoic acid (n=24), linked, N-acetyl-D-glucosamine + 0.148326 L-Aspartate + 0.00719528 TPP + 0.00719528 Mg + 0.00309563 Bactoprenyl diphosphate + 0.00719528 NAD + DNA replication + 0.261005 L-Glutamate + 0.00309563 Peptidoglycan polymer (n subunits) + 0.0151845 dATP + 0.00719528 FMN + 0.00719528 K+ + 0.216753 L-Serine + 0.00719528 GSH + 0.00719528 Zn2+ + 0.307716 L-Valine + 0.148326 L-Asparagine + 41.257 H+ + 0.0819482 L-Histidine + 0.113498 L-Methionine + 0.00719528 Cl- + 0.0116907 dCTP + 0.00719528 Riboflavin + 0.270429 L-Isoleucine + 0.0282247 UTP + 0.00719528 5-Methyltetrahydrofolate + 0.00719528 fe3 + 0.323695 L-Lysine + 0.00719528 10-Formyltetrahydrofolate + 0.00719528 Ubiquinone-8 + 0.00719528 Co2+ + 0.00719528 Cu2+ + 0.00719528 Pyridoxal phosphate => Biomass + 0.00719528 Cobinamide + 41.2498 Phosphate + 0.00719528 apo-ACP + 0.00719528 Dimethylbenzimidazole + 41.257 ADP + 0.0123825 Peptidoglycan polymer (n-1 subunits) + 45.354 H2O + 0.184897 PPi